Cardiolipin Biosynthesis CL(14:0/22:5(4Z,7Z,10Z,13Z,16Z)/16:0/18:4(6Z,9Z,12Z,15Z)) (SMP0221068)

Organism: Homo sapiens
Category: Metabolite Pathway / Metabolic

Description:
Cardiolipin (CL) is an important component of the inner mitochondrial membrane where it constitutes about 20% of the total lipid composition. It is essential for the optimal function of numerous enzymes that are involved in mitochondrial energy metabolism (Wikipedia). Cardiolipin biosynthesis occurs mainly in the mitochondria, but there also exists an alternative synthesis route for CDP-diacylglycerol that takes place in the endoplasmic reticulum. This second route may supplement this pathway. All membrane-localized enzymes are coloured dark green in the image. First, dihydroxyacetone phosphate (or glycerone phosphate) from glycolysis is used by the cytosolic enzyme glycerol-3-phosphate dehydrogenase [NAD(+)] to synthesize sn-glycerol 3-phosphate. Second, the mitochondrial outer membrane enzyme glycerol-3-phosphate acyltransferase esterifies an acyl-group to the sn-1 position of sn-glycerol 3-phosphate to form 1-acyl-sn-glycerol 3-phosphate (lysophosphatidic acid or LPA). Third, the enzyme 1-acyl-sn-glycerol-3-phosphate acyltransferase converts LPA into phosphatidic acid (PA or 1,2-diacyl-sn-glycerol 3-phosphate) by esterifying an acyl-group to the sn-2 position of the glycerol backbone. PA is then transferred to the inner mitochondrial membrane to continue cardiolipin synthesis. Fourth, magnesium-dependent phosphatidate cytidylyltransferase catalyzes the conversion of PA into CDP-diacylglycerol. Fifth, CDP-diacylglycerol--glycerol-3-phosphate 3-phosphatidyltransferase synthesizes phosphatidylglycerophosphate (PGP). Sixth, phosphatidylglycerophosphatase and protein-tyrosine phosphatase dephosphorylates PGP to form phosphatidylglycerol (PG). Last, cardiolipin synthase catalyzes the synthesis of cardiolipin by transferring a phosphatidyl group from a second CDP-diacylglycerol to PG. It requires a divalent metal cation cofactor.

Proteins:
Glycerol-3-phosphate dehydrogenase [NAD(+)], cytoplasmic (GPD1, P21695); 1-Acyl-sn-glycerol-3-phosphate acyltransferase epsilon (AGPAT5, Q9NUQ2); Phosphatidate cytidylyltransferase 2 (CDS2, O95674); CDP-diacylglycerol--glycerol-3-phosphate 3-phosphatidyltransferase, mitochondrial (PGS1, Q32NB8); Phosphatidylglycerophosphatase and protein-tyrosine phosphatase 1 (PTPMT1, Q8WUK0); Cardiolipin synthase (CRLS1, Q9UJA2); Glycerol-3-phosphate acyltransferase

Genes in the diagram:
GPAM

Metabolites:
CDP-DG(14:0/18:1(9Z)); Coenzyme A; Cytidine monophosphate; Cytidine triphosphate; Dihydroxyacetone phosphate; Glycerol 3-phosphate; Hydrogen Ion; LysoPA(14:0/0:0); NAD; NADH; Oleoyl-CoA; PA(14:0/18:1(9Z)); PG(16:0/16:0); PGP(14:0/18:1(9Z)); Phosphate; Pyrophosphate; Tetradecanoyl-CoA ; Water

Reactions among these elements:
1. Dihydroxyacetone phosphate + NADH => Glycerol 3-phosphate + NAD; enzyme: Glycerol-3-phosphate dehydrogenase [NAD(+)], cytoplasmic (GPD1)
2. CDP-DG(14:0/18:1(9Z)) + Glycerol 3-phosphate => PGP(14:0/18:1(9Z)) + Cytidine monophosphate; enzyme: CDP-diacylglycerol--glycerol-3-phosphate 3-phosphatidyltransferase, mitochondrial
3. Tetradecanoyl-CoA  + Glycerol 3-phosphate => Coenzyme A + LysoPA(14:0/0:0); enzyme: Glycerol-3-phosphate acyltransferase (GPAM), glycerol-3-phosphate acyltransferase
4. LysoPA(14:0/0:0) + Oleoyl-CoA => Coenzyme A + PA(14:0/18:1(9Z)); enzyme: 1-Acyl-sn-glycerol-3-phosphate acyltransferase epsilon

References:
PMID 16678169, PMID 21173190, PMID 22409430, PMID 18238778, PMID 24549054, PMID 7772607, PMID 14702039, PMID 17974005